One subsystem of AUG15_reduced_model_CF_ZeLa_P2_Bio145 (LewisLabUCSD/iCHO3K), a genome-scale metabolic model of an organism or community that the file does not name: 5 reactions and 5 genes.

- h2o + FAD => 2 H+ + fmn c17h19n4o9p + amp c10h12n5o7p in the extracellular space. FAD diphosphatase (EC 3.6.1.18, 3.6.1.9), encoded by Enpp1.
- 4 H+ + o2 + 4 iron (fe2+) => 2 h2o + 4 iron (fe3+) in the cytosol. Ferroxidase (EC 1.16.3.1), encoded by Heph.
- h2o + fmn c17h19n4o9p => phosphate + riboflavin c17h20n4o6 in the cytosol. acid phosphatase (FMN) (EC 3.1.3.102, 3.1.3.2), encoded by Acp1.
- atp c10h12n5o13p3 + riboflavin c17h20n4o6 => H+ + adp c10h12n5o10p2 + fmn c17h19n4o9p in the cytosol. riboflavin kinase (EC 2.7.1.26), encoded by Rfk.
- atp c10h12n5o13p3 + H+ + fmn c17h19n4o9p => diphosphate + FAD in the cytosol. FMN adenylyltransferase (EC 2.7.7.2), encoded by Flad1.

Subsystem: VITAMIN B2 METABOLISM